One subsystem of IGbbb08_BG11_FBA_withMedia (igorshribeiro/dissertacao-ufma), a genome-scale metabolic model of an organism or community that the file does not name: 8 reactions and 6 genes.
The model file names no subsystems; reactions are grouped by the subsystem or pathway that their identifiers have in BiGG, VMH, KEGG or MetaCyc, so a group may be only a fragment of its pathway.

1. UDP-N-acetylmuramoyl-L-alanyl-D-glutamyl-L-lysine:alanyl-D-alanine, EC 6.3.2.10
   ATP + Ala-Ala + UDP-N-acetylmuramoyl-L-alanyl-gamma-D-glutamyl-L-lysine => ADP + Phosphate + H+ + UDPMurAc(oyl-L-Ala-D-gamma-Glu-L-Lys-D-Ala-D-Ala)  (cytosol)
   Genes: gene_2508

2. UDPMurAc(oyl-L-Ala-D-gamma-Glu-L-Lys-D-Ala-D-Ala):undecaprenyl-phosphate phospho-N-acetylmuramoyl-pentapeptide-transferase, EC 2.7.8.13
   Undecaprenylphosphate + UDPMurAc(oyl-L-Ala-D-gamma-Glu-L-Lys-D-Ala-D-Ala) <=> UMP + MurAc(oyl-L-Ala-D-gamma-Glu-L-Lys-D-Ala-D-Ala)-diphospho- undecaprenol  (cytosol)
   Genes: gene_2287

3. UDP-N-acetylmuramoyl-L-alanyl-gamma-D-glutamyl-meso-2,6-diaminopimeloyl-D-alanyl-D-alanine:undecaprenyl-phosphate phospho-N-acetylmuramoyl-pentapeptide-transferase, EC 2.7.8.13
   Undecaprenylphosphate + UDP-N-acetylmuramoyl-L-alanyl-D-glutamyl-6-carboxy-L-lysyl-D-alanyl- D-alanine <=> UMP + Undecaprenyl-diphospho-N-acetylmuramoyl-L-alanyl-D-glutamyl-meso-2-6-diaminopimeloyl-D-alanyl-D-alanine  (cytosol)
   Genes: gene_2287

4. UDP-N-acetyl-D-glucosamine:undecaprenyl-diphospho-N-acetylmuramoyl-L-alanyl-gamma-D-glutamyl-meso-2,6-diaminopimeloyl-D-alanyl-D-alanine 4-beta-N-acetylglucosaminlytransferase, EC 2.4.1.227
   UDP-N-acetylglucosamine + Undecaprenyl-diphospho-N-acetylmuramoyl-L-alanyl-D-glutamyl-meso-2-6-diaminopimeloyl-D-alanyl-D-alanine <=> UDP + Undecaprenyl-diphospho-N-acetylmuramoyl--N-acetylglucosamine-L-ala-D-glu-meso-2-6-diaminopimeloyl-D-ala-D-ala  (cytosol)
   Genes: gene_2214

5. Undecaprenyl-diphospho-N-acetylmuramoyl-(N-acetylglucosamine)-, EC 6.3.1.2
   ATP + NH3 + Undecaprenyl-diphospho-N-acetylmuramoyl--N-acetylglucosamine-L-ala-D-glu-meso-2-6-diaminopimeloyl-D-ala-D-ala => ADP + Phosphate + H+ + Undecaprenyl-diphospho-N-acetylmuramoyl-(N-acetylglucosamine)-L-alanyl-D-glutaminyl-meso-2,6-diaminopimeloyl-D-alanyl-D-alanine  (cytosol)
   Genes: gene_4043 and gene_2971

6. UDP-N-acetyl-D-glucosamine:N-acetyl-alpha-D-muramyl(oyl-L-Ala-gamma-D-Glu-L-Lys-D-Ala-D-Ala)-diphosphoundecaprenol 4-beta-N-acetylglucosaminlytransferase, EC 2.4.1.227
   UDP-N-acetylglucosamine + MurAc(oyl-L-Ala-D-gamma-Glu-L-Lys-D-Ala-D-Ala)-diphospho- undecaprenol <=> UDP + Undecaprenyl-diphospho-N-acetylmuramoyl-(N-acetylglucosamine)-L-alanyl-gamma-D-glutamyl-L-lysyl-D-alanyl-D-alanine  (cytosol)
   Genes: gene_2214

7. Undecaprenyl-diphospho-N-acetylmuramoyl-(N-acetylglucosamine)-L-alanyl-gamma-D-glutamyl-L-lysyl-D-alanyl-D-alanine:ammonia ligase (ADP-forming), EC 6.3.5.-
   ATP + NH3 + Undecaprenyl-diphospho-N-acetylmuramoyl-(N-acetylglucosamine)-L-alanyl-gamma-D-glutamyl-L-lysyl-D-alanyl-D-alanine => ADP + Phosphate + H+ + Undecaprenyl-diphospho-N-acetylmuramoyl-(N-acetylglucosamine)-L-alanyl-D-isoglutaminyl-L-lysyl-D-alanyl-D-alanine  (cytosol)
   Genes: gene_4043 and gene_2971

8. Undecaprenyl-diphosphate phosphohydrolase, EC 3.6.1.27
   H2O + Bactoprenyl diphosphate => Phosphate + 2 H+ + Undecaprenylphosphate  (cytosol)
   Genes: gene_2128

Subsystem: Peptidoglycan biosynthesis